Terpenoid backbone biosynthesis in Acinetobacter baumannii ZWS1122
Subsystem of AGORA2 Acinetobacter baumannii ZWS1122, a genome-scale metabolic model of Acinetobacter baumannii ZWS1122, version 2.01. It holds 14 reactions and 8 genes.

- Glyceraldehyde 3-phosphate + proton + Pyruvate → Carbon dioxide + 1-deoxy-D-xylulose 5-phosphate in the cytosol. 1-deoxy-D-xylulose 5-phosphate synthase (EC 4.1.3.37), encoded by 1223564.3.3241.peg.
- 1-deoxy-D-xylulose 5-phosphate + proton + Nicotinamide adenine dinucleotide phosphate - reduced ⇌ 2-C-methyl-D-erythritol 4-phosphate + Nicotinamide adenine dinucleotide phosphate in the cytosol. 1-deoxy-D-xylulose reductoisomerase, reversible (EC 1.1.1.267), encoded by B825_RS30405.
- 2-C-methyl-D-erythritol 4-phosphate + CTP + proton → 4-(cytidine 5-diphospho)-2-C-methyl-D-erythritol + Diphosphate in the cytosol. 2-C-methyl-D-erythritol 4-phosphate cytidylyltransferase (EC 2.7.7.60), encoded by B825_RS29975.
- 4-(cytidine 5-diphospho)-2-C-methyl-D-erythritol + ATP → 2-phospho-4-(cytidine 5-diphospho)-2-C-methyl-D-erythritol + ADP + proton in the cytosol. 4-(cytidine 5-diphospho)-2-C-methyl-D-erythritol kinase (EC 2.7.1.148), encoded by B825_RS20895.
- 2-phospho-4-(cytidine 5-diphospho)-2-C-methyl-D-erythritol → 2-C-methyl-D-erythritol 2,4-cyclodiphosphate + CMP in the cytosol. 2-C-methyl-D-erythritol 2,4-cyclodiphosphate synthase (EC 4.6.1.12), encoded by B825_RS20415.
- 2-C-methyl-D-erythritol 2,4-cyclodiphosphate + Nicotinamide adenine dinucleotide - reduced → 1-hydroxy-2-methyl-2-(E)-butenyl 4-diphosphate + Water + Nicotinamide adenine dinucleotide in the cytosol. 2C-methyl-D-erythritol 2,4 cyclodiphosphate dehydratase (EC 1.17.7.1), encoded by B825_RS22460.
- 1-hydroxy-2-methyl-2-(E)-butenyl 4-diphosphate + proton + Nicotinamide adenine dinucleotide - reduced → Dimethylallyl diphosphate + Water + Nicotinamide adenine dinucleotide in the cytosol. 1-hydroxy-2-methyl-2-(E)-butenyl 4-diphosphate reductase (dmpp) (EC 1.17.1.2), encoded by B825_RS35645.
- 1-hydroxy-2-methyl-2-(E)-butenyl 4-diphosphate + proton + Nicotinamide adenine dinucleotide phosphate - reduced ⇌ Dimethylallyl diphosphate + Water + Nicotinamide adenine dinucleotide phosphate in the cytosol. 4-hydroxy-3-methylbut-2-enyl diphosphate reductase (NADP), reversible (EC 1.17.1.2), encoded by B825_RS35645.
- 1-hydroxy-2-methyl-2-(E)-butenyl 4-diphosphate + proton + Nicotinamide adenine dinucleotide - reduced → Water + Isopentenyl diphosphate + Nicotinamide adenine dinucleotide in the cytosol. 1-hydroxy-2-methyl-2-(E)-butenyl 4-diphosphate reductase (ipdp) (EC 1.17.1.2), encoded by B825_RS35645.
- all-trans-Heptaprenyl diphosphate + Isopentenyl diphosphate → all-trans-Octaprenyl diphosphate + Diphosphate in the cytosol. all-trans-Heptaprenyltransferase (EC 2.5.1.90), no gene assigned.
- all-trans-Hexaprenyl diphosphate + Isopentenyl diphosphate → all-trans-Heptaprenyl diphosphate + Diphosphate in the cytosol. trans-hexaprenyltranstransferase (EC 2.5.1.30), no gene assigned.
- Farnesyl diphosphate + 3 Isopentenyl diphosphate → all-trans-Hexaprenyl diphosphate + 3 Diphosphate in the cytosol. Hexaprenyl-pyrophosphate-synthase (EC 2.5.1.83), no gene assigned.
- 1-hydroxy-2-methyl-2-(E)-butenyl 4-diphosphate + proton + Nicotinamide adenine dinucleotide phosphate - reduced → Water + Isopentenyl diphosphate + Nicotinamide adenine dinucleotide phosphate in the cytosol. isopentenyl-diphosphateNAD(P)+ oxidoreductase (EC 1.17.1.2), encoded by B825_RS35645.
- 4-hydroxybenzoate + all-trans-Nonaprenyl diphosphate; solanesyl diphosphate ⇌ Nonaprenyl-4-hydroxybenzoate + Diphosphate in the cytosol. solanesyl-diphosphate:4-hydroxybenzoate nonaprenyltransferase, encoded by B825_RS31090.

Genes: B825_RS20895, B825_RS35645, B825_RS30405, 1223564.3.3241.peg, B825_RS22460, B825_RS20415, B825_RS29975, B825_RS31090